Heme and Siroheme Biosynthesis in Streptomyces coelicolor A3(2)
Subsystem of Streptomyces_coelicolor_A3(2)_SEED_model (yw595/SEED), a genome-scale metabolic model of Streptomyces coelicolor A3(2). It holds 12 reactions and 12 genes.

- 2 H+ + Siroheme ⇌ Sirohydrochlorin + Fe2+ in the cytosol. S-Adenosyl-L-methionine:uroporphyrin-III C-methyltransferase (EC 4.99.1.4), encoded by (peg.1520) or (peg.2436) or (peg.6038).
- NAD + Precorrin 2 ⇌ NADH + H+ + Sirohydrochlorin in the cytosol. S-Adenosyl-L-methionine:uroporphyrin-III C-methyltransferase (EC 1.3.1.76), encoded by (peg.1520) or (peg.3277).
- Protoporphyrin + Fe2+ ⇌ Heme + 2 H+ in the cytosol. Protoporphyrin ferro-lyase (EC 4.99.1.1), encoded by peg.5808.
- NADPH + H+ + L-Glutamyl-tRNA-Glu ⇌ NADP + L-Glutamate1-semialdehyde + tRNA-Glu in the cytosol. L-glutamate-semialdehyde: NADP+ (EC 1.2.1.70), encoded by peg.3279.
- 5-Aminolevulinate ⇌ L-Glutamate1-semialdehyde in the cytosol. (S)-4-Amino-5-oxopentanoate 4,5-aminomutase (EC 5.4.3.8), encoded by peg.4424.
- 3 O2 + 2 ProtoporphyrinogenIX ⇌ 6 H2O + 2 Protoporphyrin in the cytosol. Protoporphyrinogen-IX:oxygen oxidoreductase (EC 1.3.3.4), encoded by peg.5986.
- 2 5-Aminolevulinate → 2 H2O + H+ + Porphobilinogen in the cytosol. 5-Aminolevulinate hydro-lyase(adding 5-aminolevulinate and (EC 4.2.1.24), encoded by peg.3271.
- H2O + 4 Porphobilinogen → 4 NH3 + Hydroxymethylbilane in the cytosol. Porphobilinogen ammonia-lyase (polymerizing) (EC 4.3.1.8), encoded by (peg.3278) or (peg.7277).
- Hydroxymethylbilane ⇌ H2O + UroporphyrinogenIII in the cytosol. Hydroxymethylbilane hydro-lyase(cyclizing) (EC 4.2.1.75), encoded by peg.3277.
- 4 H+ + UroporphyrinogenIII ⇌ 4 CO2 + CoproporphyrinogenIII in the cytosol. Uroporphyrinogen-III carboxy-lyase (EC 4.1.1.37), encoded by peg.5976.
- 2 S-Adenosyl-L-methionine + UroporphyrinogenIII ⇌ 2 S-Adenosyl-homocysteine + 2 H+ + Precorrin 2 in the cytosol. S-Adenosyl-L-methionine:uroporphyrin-III C-methyltransferase (EC 2.1.1.107), encoded by (peg.1520) or (peg.3277).
- 4 H+ + UroporphyrinogenI ⇌ 4 CO2 + CoproporphyrinogenI in the cytosol. Uroporphyrinogen I carboxy-lyase (EC 4.1.1.37), encoded by peg.5976.

Genes: peg.1520, peg.2436, peg.6038, peg.5976, peg.3278, peg.7277, peg.3279, peg.5808, peg.5986, peg.3271, peg.3277, peg.4424